Fatty Acid Metabolism in an organism or community that the file does not name
Subsystem of SRR9222129.asm1 (Gibbons-Lab/2021_microbiome_course_data), a genome-scale metabolic model of an organism or community that the file does not name. It holds 50 reactions and 3 genes.
The model file names no subsystems; reactions are grouped by the subsystem or pathway that their identifiers have in BiGG, VMH, KEGG or MetaCyc, so a group may be only a fragment of its pathway.

reaction | equation | compartment | EC | gene rule | PMID
3HPTNCOAR: 3R 3 Hydroxypentanoyl CoA reductase | 3-Hydroxypentoyl-CoA + Nicotinamide adenine dinucleotide phosphate -> 3 Oxopentanoyl CoA + H+ + Nicotinamide adenine dinucleotide phosphate - reduced | cytosol | - | - | -
KAT33: 3 Oxopentanoyl CoA thiolase | 3 Oxopentanoyl CoA + Coenzyme A -> Acetyl-CoA + Propanoyl-CoA | cytosol | - | - | -
FAS80_L: Fatty acid synthase  n C80   lumped reaction | Acetyl-CoA + 8 H+ + 3 Malonyl CoA + 6 Nicotinamide adenine dinucleotide phosphate - reduced -> 3 CO2 + 4 Coenzyme A + 2 H2O + 6 Nicotinamide adenine dinucleotide phosphate + Octanoate (n-C8:0) | cytosol | 2.3.1.85 | k141_29_15 | -
FAS100: Fatty acid synthase  n C100 | 3 H+ + Malonyl CoA + 2 Nicotinamide adenine dinucleotide phosphate - reduced + Octanoate (n-C8:0) -> CO2 + Coenzyme A + Decanoate (n-C10:0) + H2O + 2 Nicotinamide adenine dinucleotide phosphate | cytosol | 2.3.1.85 | k141_29_15 | -
FAS120: Fatty acid synthase  n C120 | Decanoate (n-C10:0) + 3 H+ + Malonyl CoA + 2 Nicotinamide adenine dinucleotide phosphate - reduced -> CO2 + Coenzyme A + Dodecanoate (n-C12:0) + H2O + 2 Nicotinamide adenine dinucleotide phosphate | cytosol | 2.3.1.85 | k141_29_15 | -
FAS140: Fatty acid synthase  n C140 | Dodecanoate (n-C12:0) + 3 H+ + Malonyl CoA + 2 Nicotinamide adenine dinucleotide phosphate - reduced -> CO2 + Coenzyme A + H2O + 2 Nicotinamide adenine dinucleotide phosphate + Tetradecanoate (n-C14:0) | cytosol | 2.3.1.85 | k141_29_11 or k141_29_15 | -
FAS160: Fatty acid synthase  n C160 | 3 H+ + Malonyl CoA + 2 Nicotinamide adenine dinucleotide phosphate - reduced + Tetradecanoate (n-C14:0) -> CO2 + Coenzyme A + H2O + Hexadecanoate (n-C16:0) + 2 Nicotinamide adenine dinucleotide phosphate | cytosol | 2.3.1.85 | k141_29_15 | -
FAO2: Fatty acid oxidation (n-C16:0) | ATP + 8 Coenzyme A + 7 Flavin adenine dinucleotide oxidized + 7 H2O + Hexadecanoate (n-C16:0) + 7 Nicotinamide adenine dinucleotide -> 8 Acetyl-CoA + AMP + 7 Flavin adenine dinucleotide reduced + 7 H+ + 7 Nicotinamide adenine dinucleotide - reduced + Diphosphate | cytosol | - | - | -
FAS180: Fatty acid synthase  n C180 | 3 H+ + Hexadecanoate (n-C16:0) + Malonyl CoA + 2 Nicotinamide adenine dinucleotide phosphate - reduced -> CO2 + Coenzyme A + H2O + 2 Nicotinamide adenine dinucleotide phosphate + Octadecanoate (n-C18:0) | cytosol | 2.3.1.85 | k141_29_15 | -
FAO3: Fatty acid oxidation (octadecanoate) | ATP + 9 Coenzyme A + 8 Flavin adenine dinucleotide oxidized + 8 H2O + 8 Nicotinamide adenine dinucleotide + Octadecanoate (n-C18:0) -> 9 Acetyl-CoA + AMP + 8 Flavin adenine dinucleotide reduced + 8 H+ + 8 Nicotinamide adenine dinucleotide - reduced + Diphosphate | cytosol | - | - | -
FAS181: Fatty acid synthase  n C181 | 4 H+ + Hexadecanoate (n-C16:0) + Malonyl CoA + 3 Nicotinamide adenine dinucleotide phosphate - reduced + O2 -> CO2 + Coenzyme A + 3 H2O + 3 Nicotinamide adenine dinucleotide phosphate + Octadecenoate (n-C18:1) | cytosol | - | k141_29_15 | -
FAS161: Fatty acid synthase  n C161 | 4 H+ + Malonyl CoA + 3 Nicotinamide adenine dinucleotide phosphate - reduced + O2 + Tetradecanoate (n-C14:0) -> CO2 + Coenzyme A + 3 H2O + Hexadecenoate (n-C16:1) + 3 Nicotinamide adenine dinucleotide phosphate | cytosol | - | k141_29_15 | -
FAO11 | ATP + 8 Coenzyme A + 6 Flavin adenine dinucleotide oxidized + 7 H2O + Hexadecenoate (n-C16:1) + 7 Nicotinamide adenine dinucleotide -> 8 Acetyl-CoA + AMP + 6 Flavin adenine dinucleotide reduced + 7 H+ + 7 Nicotinamide adenine dinucleotide - reduced + Diphosphate | cytosol | - | - | -
HMR_0188: Long-Chain-Fatty-Acid Coenzyme A Ligase | ATP + Coenzyme A + Dodecanoate (n-C12:0) -> AMP + Dodecanoyl-CoA (n-C12:0CoA) + Diphosphate | cytosol | - | k141_80_23 | -
ECOAH15: 3 hydroxyacyl CoA dehydratase  3 hydroxynonanoyl CoA | H2O + Nona 2 enoyl CoA <-> 3 Hydroxynonanoyl CoA | cytosol | - | - | -
HACD11i: 3 hydroxyacyl CoA dehydrogenase  3 oxononaryl CoA | 3 Hydroxynonanoyl CoA + Nicotinamide adenine dinucleotide -> 3 Oxononanoyl CoA + H+ + Nicotinamide adenine dinucleotide - reduced | cytosol | - | - | -
ECOAH17: 3 hydroxyacyl CoA dehydratase  3 hydroxyphenylnonanoyl CoA | H2O + Phenyl nona 2 enoyl CoA <-> 3 Hydroxyphenylnonanoyl CoA | cytosol | - | - | -
HACD13i: 3 hydroxyacyl CoA dehydrogenase  3 oxophenynonanoyl CoA | 3 Hydroxyphenylnonanoyl CoA + Nicotinamide adenine dinucleotide -> 3 Oxophenylnonanoyl CoA + H+ + Nicotinamide adenine dinucleotide - reduced | cytosol | - | - | -
ECOAH20: 3 hydroxyacyl CoA dehydratase  3 hydroxyphenylhexanoyl CoA | H2O + Phenyl hexa 2 enoyl CoA <-> 3 Hydroxyphenylhexanoyl CoA | cytosol | - | - | -
HACD16i: 3 hydroxyacyl CoA dehydrogenase  3 oxophenyhexanoyl CoA | 3 Hydroxyphenylhexanoyl CoA + Nicotinamide adenine dinucleotide -> 3 Oxophenylhexanoyl CoA + H+ + Nicotinamide adenine dinucleotide - reduced | cytosol | - | - | -
ECOAH22: 3 hydroxyacyl CoA dehydratase  3 hydroxyphenylbutyryl CoA | H2O + 4 Phenyl but 2 enoyl CoA <-> 3 Hydroxyphenylbutanoyl CoA | cytosol | - | - | -
HACD18i: 3 hydroxyacyl CoA dehydrogenase  3 oxophenybutyryl CoA | 3 Hydroxyphenylbutanoyl CoA + Nicotinamide adenine dinucleotide -> 3 Oxophenylbutanoyl CoA + H+ + Nicotinamide adenine dinucleotide - reduced | cytosol | - | - | -
ECOAH27: 3 hydroxyacyl CoA dehydratase  3 hydroxy  7Z  tetradecenyl CoA | S 3 hydroxy 7Z tetradecenyl CoA <-> H2O + Trans cis tetradeca 2 7 dienoyl CoA | cytosol | - | - | -
ACOAD24f: Acyl CoA dehydrogenase  cis tetradec 7 enoyl CoA | Flavin adenine dinucleotide oxidized + Tetradecenoyl-CoA (n-C14:1CoA) <-> Flavin adenine dinucleotide reduced + Trans cis tetradeca 2 7 dienoyl CoA | cytosol | - | - | -
ECOAH31: 3 hydroxyacyl CoA dehydratase  3 hydroxy  5Z  tetradecenyl CoA | 3-hydroxy-(5Z)-dodecenoyl-CoA <-> H2O + Trans cis tetradeca 2 5 dienoyl CoA | cytosol | - | - | -
FACOAL141: Fatty acid  CoA ligase  tetradecenoate | ATP + Coenzyme A + Tetradecenoate (n-C14:1) -> AMP + Diphosphate + Tetradecenoyl-CoA (n-C14:1CoA) | cytosol | 6.2.1.3 | k141_80_23 | -
FACOAL60i: Fatty acid  CoA ligase  hexanoate | ATP + Coenzyme A + Hexanoate (n-C6:0) -> AMP + Hexanoyl-CoA (n-C6:0CoA) + Diphosphate | cytosol | - | k141_80_23 | -
HACD22i: 3 hydroxyacyl CoA dehydrogenase  3 oxo  7Z  tetradecenyl CoA | S 3 hydroxy 7Z tetradecenyl CoA + Nicotinamide adenine dinucleotide -> 3 oxo 7Z tetradecenyl CoA + H+ + Nicotinamide adenine dinucleotide - reduced | cytosol | - | - | -
HACD26i: 3 hydroxyacyl CoA dehydrogenase  3 oxo  5Z  tetradecenyl CoA | 3-hydroxy-(5Z)-dodecenoyl-CoA + Nicotinamide adenine dinucleotide -> 3 oxo 5Z tetradecenyl CoA + H+ + Nicotinamide adenine dinucleotide - reduced | cytosol | - | - | -
KAT10: Acetyl CoA C acyltransferase  3 oxoheptaryl CoA | 3 oxoheptanoyl CoA + Coenzyme A -> Acetyl-CoA + Pentanoyl-CoA | cytosol | - | - | -
FACOAE50: Fatty acid CoA thioesterase  pentanoate | H2O + Pentanoyl-CoA -> Coenzyme A + H+ + Pentanoate | cytosol | - | - | -
FACOAL50i: Fatty acid  CoA ligase  pentanoate | ATP + Coenzyme A + Pentanoate -> AMP + Diphosphate + Pentanoyl-CoA | cytosol | - | k141_80_23 | -
KAT12: Acetyl CoA C acyltransferase  3 oxophenyldecanoyl CoA | 3 Oxophenyldecanoyl CoA + Coenzyme A -> Acetyl-CoA + Phenyl Octanoyl CoA Phe C80CoA | cytosol | - | - | -
ACOAD14f: Acyl CoA dehydrogenase  Phenyloctanoyl CoA | Flavin adenine dinucleotide oxidized + Phenyl Octanoyl CoA Phe C80CoA + 2 H+ <-> Flavin adenine dinucleotide reduced + Phenyl octa 2 enoyl CoA | cytosol | - | - | -
ECOAH18: 3 hydroxyacyl CoA dehydratase  3 hydroxyphenyloctanoyl CoA | H2O + Phenyl octa 2 enoyl CoA <-> 3 Hydroxyphenyloctanoyl CoA | cytosol | - | - | -
HACD14i: 3 hydroxyacyl CoA dehydrogenase  3 oxophenyoctanoyl CoA | 3 Hydroxyphenyloctanoyl CoA + Nicotinamide adenine dinucleotide -> 3 Oxophenyloctanoyl CoA + H+ + Nicotinamide adenine dinucleotide - reduced | cytosol | - | - | -
KAT15: Acetyl CoA C acyltransferase  3 oxophenylheptanoyl CoA | 3 Oxophenylheptanoyl CoA + Coenzyme A -> Acetyl-CoA + Phenyl Pentanoyl CoA Phe C50CoA | cytosol | - | - | -
ACOAD17f: Acyl CoA dehydrogenase  Phenylpentanoyl CoA | Flavin adenine dinucleotide oxidized + Phenyl Pentanoyl CoA Phe C50CoA + 2 H+ <-> Flavin adenine dinucleotide reduced + Phenyl pent 2 enoyl CoA | cytosol | - | - | -
ECOAH21: 3 hydroxyacyl CoA dehydratase  3 hydroxyphenylpentanoyl CoA | H2O + Phenyl pent 2 enoyl CoA <-> 3 Hydroxyphenylpentanoyl CoA | cytosol | - | - | -
HACD17i: 3 hydroxyacyl CoA dehydrogenase  3 oxophenypentanoyl CoA | 3 Hydroxyphenylpentanoyl CoA + Nicotinamide adenine dinucleotide -> 3 Oxophenylpentanoyl CoA + H+ + Nicotinamide adenine dinucleotide - reduced | cytosol | - | - | -
KAT19: Acetyl CoA C acyltransferase  3 oxo 6 acetylthiohexanoyl CoA | 3 Oxo 6 acetylthiohexanoyl CoA + Coenzyme A -> 4 Acetylthiobutanoyl CoA + Acetyl-CoA | cytosol | - | - | -
ACOAD21f: Acyl CoA dehydrogenase  4 acetylthiobutanoyl CoA | 4 Acetylthiobutanoyl CoA + Flavin adenine dinucleotide oxidized + 2 H+ <-> 4 acetylthiobut 2 enoyl CoA + Flavin adenine dinucleotide reduced | cytosol | - | - | -
ECOAH24: 3 hydroxyacyl CoA dehydratase  3 hydroxy 4 acetylthiobutanoyl CoA | 4 acetylthiobut 2 enoyl CoA + H2O <-> 3 Hydroxy 4 acetylthiobutanyl CoA | cytosol | - | - | -
KAT23: Acetyl CoA C acyltransferase  cis dec 3 enoyl CoA  C101d3 | 3 oxo 5Z dodedecenyl CoA + Coenzyme A -> Acetyl-CoA + 1-decanoyl-CoA | cytosol | - | - | -
23CTI1: Decenyl coa cis trans isomerization  cis dec 3 enoyl CoA | 1-decanoyl-CoA -> Trans-Dec-2-enoyl-CoA + H+ | cytosol | - | - | -
KAT31: Acetyl CoA C acyltransferase  cis cis dodedec 3 6 dienoyl CoA | 3 oxo 5Z 8Z tetradec dienyl CoA + Coenzyme A -> Acetyl-CoA + Cis cis dodedec 3 6 dienoyl CoA | cytosol | - | - | -
23CTI3: Cis trans isomerization  cis trans isomerization  3Z 6Z dodec dienoyl CoA | Cis cis dodedec 3 6 dienoyl CoA -> Trans cis dodedec 2 6 dienoyl CoA | cytosol | - | - | -
KAT32: Acetyl CoA C acyltransferase  4 cis decenoyl CoA | 3 oxo 6Z dodedecenyl CoA + Coenzyme A -> Acetyl-CoA + 4 cis decenoyl CoA | cytosol | - | - | -
ACOAD34f: Acyl CoA dehydrogenase  4 cis decenoyl CoA | 4 cis decenoyl CoA + Flavin adenine dinucleotide oxidized + 2 H+ <-> 2 trans 4 cis decadienoyl CoA + Flavin adenine dinucleotide reduced | cytosol | - | - | -
24DECOAR: 2 4 dienoyl CoA reductase | 2 trans 4 cis decadienoyl CoA + H+ + Nicotinamide adenine dinucleotide phosphate - reduced -> Trans-Dec-2-enoyl-CoA + Nicotinamide adenine dinucleotide phosphate | cytosol | - | - | -

Genes: k141_80_23, k141_29_15, k141_29_11